Skeletal Muscle ['T1(81365)'] (ACabbia/tissueModels-distance): genome-scale metabolic model of an organism or community that the file does not name
File SKM_UT_01.xml in the GitHub repository ACabbia/tissueModels-distance.

The model has 3352 reactions, 2488 metabolites and 1225 genes. Metabolites by compartment: cytoplasm 726, mitochondrion 583, peroxisome 314, extracellular space 313, endoplasmic reticulum 226, Golgi apparatus 153, lysosome 117, nucleus 55, mitochondrial intermembrane space 1.
The model file names no subsystems; reactions are grouped by the subsystem or pathway that their identifiers have in BiGG, VMH, KEGG or MetaCyc, so a group may be only a fragment of its pathway.

Subsystems (reactions, genes):
- Transport, extracellular: 610, 141
- Fatty acid oxidation: 439, 60
- Reactions with no subsystem: 247, 178
- Exchange and demand reactions: 155, 0
- Exchange/demand reaction: 127, 0
- Transport, Mitochondrial: 104, 27
- EICOSANOID METABOLISM: 90, 42
- Transport, Peroxisomal: 83, 9
- Carnitine shuttle: 80, 6
- Nucleotides: 65, 30
- Keratan sulfate degradation: 60, 10
- Transport, Endoplasmic Reticular: 60, 6
- Keratan sulfate biosynthesis: 59, 21
- Transport: 53, 23
- Nucleotide Salvage Pathway: 49, 81
- N-Glycan biosynthesis: 48, 18
- Inositol phosphate metabolism: 32, 55
- Sphingolipid metabolism: 31, 31
- Valine, leucine, and isoleucine metabolism: 30, 34
- Bile acid synthesis: 29, 25
- Transport, Golgi Apparatus: 29, 6
- Transport, Lysosomal: 29, 23
- Blood Group Biosynthesis: 28, 9
- Fatty acid activation: 28, 8
- Cholesterol metabolism: 26, 15
- Glycolysis / Gluconeogenesis: 24, 50
- Glycerophospholipid metabolism: 24, 50
- Drug metabolism: 24, 13
- Alternate Carbon Metabolism: 23, 44
- Tyrosine metabolism: 22, 27
- Glycosylphosphatidylinositol (GPI)-anchor biosynthesis: 21, 18
- Bile Acid Biosynthesis: 21, 12
- Cofactor and Prosthetic Group Biosynthesis: 21, 23
- Transport, Nuclear: 20, 0
- Fatty Acid Metabolism: 18, 9
- ANDROGEN AND ESTROGEN SYNTHESIS AND METABOLISM: 18, 5
- Cysteine Metabolism: 17, 12
- Citric Acid Cycle: 16, 24
- Aminosugar metabolism: 15, 18
- Folate Metabolism: 15, 17
- Ubiquinone Biosynthesis: 14, 4
- Arginine and proline metabolism: 14, 11
- Pyruvate metabolism: 14, 36
- Starch and sucrose metabolism: 14, 18
- Arachidonic acid metabolism: 14, 9
- Fatty acid elongation: 12, 7
- Fructose and mannose metabolism: 12, 17
- Fatty acid oxidation, peroxisome: 12, 6
- PHOSPHATIDYLINOSITOL PHOSPHATE METABOLISM: 12, 12
- N-Glycan Degradation: 11, 10
- Fatty acid synthesis: 11, 10
- NAD Metabolism: 11, 10
- Purine and Pyrimidine Biosynthesis: 10, 12
- beta-Alanine metabolism: 9, 18
- Triacylglycerol Synthesis: 9, 24
- Alanine and Aspartate Metabolism: 9, 11
- Urea cycle/amino group metabolism: 9, 13
- VITAMIN A METABOLISM: 9, 13
- Steroid Metabolism: 8, 11
- Oxidative Phosphorylation: 8, 100
- Tryptophan metabolism: 7, 15
- ROS Detoxification: 7, 4
- O-Glycan biosynthesis: 7, 20
- Pentose phosphate pathway: 7, 8
- COA SYNTHESIS: 7, 9
- Pyrimidine synthesis: 7, 6
- Pyrimidine catabolism: 6, 7
- Propanoate metabolism: 6, 16
- Lysine metabolism: 6, 6
- Pentose and glucuronate interconversions: 6, 4
- Methionine and cysteine metabolism: 6, 12
- Steroid biosynthesis: 6, 7
- Cell Envelope Biosynthesis: 6, 12
- Glutathione metabolism: 6, 10
- Purine catabolism: 6, 12
- Taurine and hypotaurine metabolism: 5, 5
- Glutamate metabolism: 5, 7
- Purine metabolism: 5, 7
- Methylglyoxal Metabolism: 5, 6
- Pyrimidine metabolism: 5, 4
- Heme Biosynthesis: 5, 3
- Hyaluronan metabolism: 5, 7
- Phenylalanine metabolism: 5, 11
- Nucleotide interconversion: 5, 8
- TETRAHYDROBIOPTERIN METABOLISM: 5, 5
- Xenobiotics metabolism: 5, 1
- Glycine, serine and threonine metabolism: 4, 6
- Limonene and pinene degradation: 4, 5
- Glyoxylate and dicarboxylate metabolism: 4, 9
- CoA Catabolism: 4, 11
- Histidine metabolism: 4, 12
- Vitamin B6 metabolism: 4, 1
- UREA CYCLE: 4, 2
- Squalene and cholesterol synthesis: 4, 4
- Butanoate metabolism: 3, 9
- R Group Synthesis: 3, 0
- Tyrosine, Tryptophan, and Phenylalanine Metabolism: 3, 3
- Galactose metabolism: 3, 5
- Heparan sulfate degradation: 3, 1
- Glycosphingolipid metabolism: 3, 1
- Membrane Lipid Metabolism: 2, 3
- Aminosugars metabolism: 2, 2
- Heme Degradation: 2, 4
- Ascorbate and aldarate metabolism: 2, 3
- Tetrahydrobiopterin: 2, 2
- Glycine and Serine Metabolism: 2, 1
- C5-Branched dibasic acid metabolism: 2, 3
- Anaplerotic Reactions: 2, 3
- Methionine Metabolism: 2, 4
- Vitamin D: 2, 0
- VITAMIN D METABOLISM: 2, 1
- LINOLEATE METABOLISM: 2, 1
- Murein Recycling: 1, 1
- Vitamin B2 metabolism: 1, 4
- Nucleotide Metabolism: 1, 2
- Polyprenyl Metabolism: 1, 0
- Methane metabolism: 1, 1
- Proline Metabolism: 1, 0
- Glyoxylate Metabolism: 1, 1
- Nitrogen metabolism: 1, 10
- Tyr, Phe, Trp Biosynthesis: 1, 1
- CoA Biosynthesis: 1, 1
- Redox Metabolism: 1, 2
- Alternate Carbon and Nitrogen source, Dipeptide Metabolism: 1, 1
- Porphyrin and chlorophyll metabolism: 1, 1
- Transport, Glycosomal: 1, 0
- D-Alanine metabolism: 1, 2